Path2Models BMID000000142818: Tropane, piperidine and pyridine alkaloid biosynthesis
Organism: Chlamydia trachomatis serovar G (strain G/9768)
1 reaction and 1 gene.
The model assigns no subsystems; reactions are grouped by the KEGG pathway of their KEGG reaction, so a group may be only a fragment of its pathway. Arrows are two-way because the pipeline did not curate directions.

reaction | equation | compartment | EC | gene rule | PMID
MNXR32168_i: L-Phenylalanine:2-oxoglutarate aminotransferase | 2-oxoglutarate + L-phenylalanine <=> keto-phenylpyruvate + L-glutamate | intracellular | 2.6.1.1, 2.6.1.24, 2.6.1.42, 2.6.1.5, 2.6.1.57, 2.6.1.58, 2.6.1.60, 2.6.1.7, 2.6.1.9 | MetaCyc_GJU4_672_MONOMER | -